One subsystem of AGORA2 Escherichia coli DEC3F, a genome-scale metabolic model of Escherichia coli DEC3F, version 2.01: 8 reactions and 9 genes.

1. CMP-N-acetylneuraminate:alpha-N-acetylneuraminyl-2,3-beta-D-galactoside alpha-2,8-N-acetylneuraminyltransferase
   CMP-N-acetyl-beta-neuraminate(2-) + alpha-N-acetylneuraminosyl-(2->3)-beta-D-galactosyl-(1->4)-beta-D-glucosylceramide(1-) <-> CMP + GD3 + proton  (cytosol)
   Genes: BC72_RS20965 or WP_000347215.1

2. CMP-N-acetylneuraminate:alpha-N-acetylneuraminyl-2,3-beta-D-galactoside alpha-2,8-N-acetylneuraminyltransferase
   alpha-N-Acetylneuraminyl-2,3-beta-D-galactosyl-R + CMP-N-acetyl-beta-neuraminate(2-) <-> alpha-N-Acetylneuraminyl-2,8-alpha-N-acetylneuraminyl-2,3-beta-D- galactosyl-R + CMP + proton  (cytosol)
   Genes: BC72_RS20965 or WP_000347215.1

3. Acylneuraminyl hydrolase
   N-acetylneuraminate + GT1b <-> GQ1 + Water  (cytosol)
   Genes: WP_000871478.1

4. Acylneuraminyl hydrolase
   N-acetylneuraminate + D-galactosyl-N-acylsphingosine + proton <-> N-Acetylneuraminyl-Galactosylceramide + Water  (cytosol)
   Genes: WP_000871478.1

5. beta-L-galactose-1-phosphate phosphohydrolase
   D-galactopyranose 1-phosphate + Water <-> L-Galactose + hydrogenphosphate  (cytosol)
   Genes: WP_001302045.1

6. Dolichyl-beta-D-mannosyl-phosphate dolichylphosphohydrolase
   Dolichyl phosphate D-mannose, human liver homolog + 10 Water <-> dolichyl phosphate(2-) + 10 proton + 10 D-Mannose  (cytosol)
   Genes: WP_001302384.1

7. D-Galactosyl-N-acetyl-D-galactosaminyl-(N-acetylneuraminyl)-D- galactosyl-D-glucosylceramide galactohydrolase
   ganglioside GM1 + Water <-> N-Acetyl-D-galactosaminyl-1,4-beta-N-acetylneuraminyl-2,3-alpha-D- galactosyl-1,4-beta-D-glucosylceramide + D-Galactose  (cytosol)
   Genes: WP_000177948.1 or BC72_RS21335

8. UDP-alpha-D-galactose:D-galactosyl-(1->4)-beta-D-glucosyl-R 3-beta-galactosyltransferase
   D-Galactosyl-1,4-beta-D-glucosyl-R + UDP-D-galactose(2-) <-> D-Galactosyl-1,3-beta-D-galactosyl-1,4-beta-D-glucosyl-R + proton + UDP  (cytosol)
   Genes: WP_000139661.1 or BC72_RS22040

Subsystem: N-glycan degradation